YL2 (AGStecher/OMM12-Resource): glycolysis II (from fructose 6-phosphate)
Organism: Bifidobacterium animalis
38 reactions and 7 genes.

1. 2-phospho-D-glycerate hydro-lyase (phosphoenolpyruvate-forming), EC 4.2.1.11
   2-Phospho-D-glycerate <-> H2O + Phosphoenolpyruvate  (cytosol)
   Genes: QQQ90025_1

2. ATP:pyruvate 2-O-phosphotransferase, EC 2.7.1.40
   H+ + ADP + Phosphoenolpyruvate -> Pyruvate + ATP  (cytosol)
   Genes: QQQ90053_1

3. GTP:pyruvate 2-O-phosphotransferase, EC 2.7.1.40
   H+ + Phosphoenolpyruvate + GDP -> Pyruvate + GTP  (cytosol)
   Genes: QQQ90053_1

4. CTP:pyruvate 2-O-phosphotransferase, EC 2.7.1.40
   H+ + Phosphoenolpyruvate + CDP -> Pyruvate + CTP  (cytosol)
   Genes: QQQ90053_1

5. CTP:D-fructose-6-phosphate 1-phosphotransferase, EC 2.7.1.11
   CTP + D-fructose-6-phosphate -> H+ + CDP + D-fructose-1,6-bisphosphate  (cytosol)

6. D-Fructose-1,6-bisphosphate 1-phosphohydrolase, EC 3.1.3.11
   H2O + D-fructose-1,6-bisphosphate -> Phosphate + D-fructose-6-phosphate  (cytosol)

7. ATP:D-fructose-6-phosphate 1-phosphotransferase, EC 2.7.1.11
   ATP + D-fructose-6-phosphate -> H+ + ADP + D-fructose-1,6-bisphosphate  (cytosol)

8. D-fructose-1,6-bisphosphate D-glyceraldehyde-3-phosphate-lyase (glycerone-phosphate-forming), EC 4.1.2.13, 4.1.2.7
   D-fructose-1,6-bisphosphate <-> Glycerone-phosphate + Glyceraldehyde3-phosphate  (cytosol)
   Genes: QQQ89647_1

9. D-glyceraldehyde-3-phosphate aldose-ketose-isomerase, EC 5.3.1.1
   Glyceraldehyde3-phosphate <-> Glycerone-phosphate  (cytosol)
   Genes: QQQ90153_1

10. Sedoheptulose 1,7-bisphosphate D-glyceraldehyde-3-phosphate-lyase, EC 4.1.2.13, 4.1.2.7
   Sedoheptulose 1,7-bisphosphate <-> D-Erythrose4-phosphate + Glycerone-phosphate  (cytosol)
   Genes: QQQ89647_1

11. D-Fructose 1-phosphate D-glyceraldehyde-3-phosphate-lyase, EC 4.1.2.13, 4.1.2.7
   D-fructose-1-phosphate <-> Glycerone-phosphate + D-Glyceraldehyde  (cytosol)
   Genes: QQQ89647_1

12. beta-D-fructose-1,6-bisphosphate D-glyceraldehyde-3-phosphate-lyase (glycerone-phosphate-forming), EC 4.1.2.13, 4.1.2.7
   1,6-di-O-phosphonato-beta-D-fructofuranose <-> Glycerone-phosphate + Glyceraldehyde3-phosphate  (cytosol)
   Genes: QQQ89647_1

13. D-Glyceraldehyde-3-phosphate:NAD+ oxidoreductase(phosphorylating), EC 1.2.1.12
   Phosphate + NAD + Glyceraldehyde3-phosphate <-> H+ + NADH + 1,3-Bisphospho-D-glycerate  (cytosol)
   Genes: QQQ89905_1

14. ATP:3-phospho-D-glycerate 1-phosphotransferase, EC 2.7.2.3
   ATP + 3-Phosphoglycerate <-> ADP + 1,3-Bisphospho-D-glycerate  (cytosol)
   Genes: QQQ90152_1

15. UTP:D-fructose-6-phosphate 1-phosphotransferase, EC 2.7.1.11
   UTP + D-fructose-6-phosphate -> H+ + UDP + D-fructose-1,6-bisphosphate  (cytosol)

16. ITP:D-fructose-6-phosphate 1-phosphotransferase, EC 2.7.1.11
   ITP + D-fructose-6-phosphate -> H+ + IDP + D-fructose-1,6-bisphosphate  (cytosol)

17. ITP:pyruvate 2-O-phosphotransferase, EC 2.7.1.40
   H+ + Phosphoenolpyruvate + IDP -> Pyruvate + ITP  (cytosol)
   Genes: QQQ90053_1

18. ITP:Sedoheptulose 7-phosphate 1-phosphotransferase, EC 2.7.1.11
   ITP + Sedoheptulose7-phosphate -> H+ + IDP + Sedoheptulose 1,7-bisphosphate  (cytosol)

19. ITP:D-Tagatose 6-phosphate 1-phosphotransferase, EC 2.7.1.11
   ITP + D-Tagatose 6-phosphate -> H+ + IDP + D-Tagatose 1,6-biphosphate  (cytosol)

20. ITP:D-fructose-6-phosphate 1-phosphotransferase, EC 2.7.1.11
   ITP + 6-O-phosphonato-beta-D-fructofuranose -> H+ + IDP + 1,6-di-O-phosphonato-beta-D-fructofuranose  (cytosol)

21. beta-D-Fructose 1,6-bisphosphate 1-phosphohydrolase, EC 3.1.3.11
   H2O + 1,6-di-O-phosphonato-beta-D-fructofuranose -> Phosphate + 6-O-phosphonato-beta-D-fructofuranose  (cytosol)

22. CTP:D-fructose-6-phosphate 1-phosphotransferase, EC 2.7.1.11
   CTP + 6-O-phosphonato-beta-D-fructofuranose -> H+ + CDP + 1,6-di-O-phosphonato-beta-D-fructofuranose  (cytosol)

23. Fructose-bisphosphatase, EC 3.1.3.11
   H2O + 1,6-di-O-phosphonato-beta-D-fructofuranose -> Phosphate + D-fructose-6-phosphate  (cytosol)

24. UTP:D-fructose-6-phosphate 1-phosphotransferase, EC 2.7.1.11
   UTP + 6-O-phosphonato-beta-D-fructofuranose -> H+ + UDP + 1,6-di-O-phosphonato-beta-D-fructofuranose  (cytosol)

25. ATP:D-fructose-6-phosphate 1-phosphotransferase, EC 2.7.1.11
   ATP + 6-O-phosphonato-beta-D-fructofuranose -> H+ + ADP + 1,6-di-O-phosphonato-beta-D-fructofuranose  (cytosol)

26. CTP:Sedoheptulose 7-phosphate 1-phosphotransferase, EC 2.7.1.11
   CTP + Sedoheptulose7-phosphate -> H+ + CDP + Sedoheptulose 1,7-bisphosphate  (cytosol)

27. CTP:D-Tagatose 6-phosphate 1-phosphotransferase, EC 2.7.1.11
   CTP + D-Tagatose 6-phosphate -> H+ + CDP + D-Tagatose 1,6-biphosphate  (cytosol)

28. UTP:pyruvate 2-O-phosphotransferase, EC 2.7.1.40
   H+ + UDP + Phosphoenolpyruvate -> Pyruvate + UTP  (cytosol)
   Genes: QQQ90053_1

29. UTP:Sedoheptulose 7-phosphate 1-phosphotransferase, EC 2.7.1.11
   UTP + Sedoheptulose7-phosphate -> H+ + UDP + Sedoheptulose 1,7-bisphosphate  (cytosol)

30. UTP:D-Tagatose 6-phosphate 1-phosphotransferase, EC 2.7.1.11
   UTP + D-Tagatose 6-phosphate -> H+ + UDP + D-Tagatose 1,6-biphosphate  (cytosol)

31. dATP:pyruvate 2-O-phosphotransferase, EC 2.7.1.40
   H+ + Phosphoenolpyruvate + dADP -> Pyruvate + dATP  (cytosol)
   Genes: QQQ90053_1

32. dGTP:pyruvate 2-O-phosphotransferase, EC 2.7.1.40
   H+ + Phosphoenolpyruvate + dGDP -> Pyruvate + dGTP  (cytosol)
   Genes: QQQ90053_1

33. NTP:pyruvate O2-phosphotransferase, EC 2.7.1.40
   H+ + Phosphoenolpyruvate + NDP -> Pyruvate + NTP  (cytosol)
   Genes: QQQ90053_1

34. 2,3-bisphospho-D-glycerate 2-phosphohydrolase, EC 5.4.2.11, 3.1.3.13
   H2O + DPG -> 2 H+ + Phosphate + 3-Phosphoglycerate  (cytosol)
   Genes: QQQ90498_1

35. 2-Phospho-D-glycerate 2,3-phosphomutase, EC 5.4.2.11, 3.1.3.13
   2-Phospho-D-glycerate <-> 3-Phosphoglycerate  (cytosol)
   Genes: QQQ90498_1

36. ATP:Sedoheptulose 7-phosphate 1-phosphotransferase, EC 2.7.1.11
   ATP + Sedoheptulose7-phosphate -> H+ + ADP + Sedoheptulose 1,7-bisphosphate  (cytosol)

37. ATP:D-tagatose-6-phosphate 1-phosphotransferase, EC 2.7.1.11
   ATP + D-Tagatose 6-phosphate -> H+ + ADP + D-Tagatose 1,6-biphosphate  (cytosol)

38. 3-Phospho-D-erythronate hydro-lyase, EC 4.2.1.11
   3-Phospho-D-erythronate <-> H2O + Phosphoenol-4-deoxy-3-tetrulosonate  (cytosol)
   Genes: QQQ90025_1